# Fatty acid metabolism - Ferruginibacter albus
KEGG pathway fei01212
Organism: Ferruginibacter albus (Prokaryotes > Bacteria > Bacteroidota > Ferruginibacter)
Projected from a reference pathway through KEGG orthologs, so not all of it need apply to this organism.
Class: Pathway map

Fatty acid biosynthesis, elongation (module M00083, complete in this genome)
Step 1: Acetyl-[acyl-carrier protein] + Malonyl-[acyl-carrier protein] => Acetoacetyl-[acp]. Acetyl-[acyl-carrier protein] + Malonyl-[acyl-carrier protein] <=> Acetoacetyl-[acp] + CO2 + Acyl-carrier protein (R04355, EC 2.3.1.179). Catalysed by 3-oxoacyl-[acyl-carrier-protein] synthase II: fabF (K9M53_14095).
Step 2: Acetoacetyl-[acp] => (3R)-3-Hydroxybutanoyl-[acyl-carrier protein]. (3R)-3-Hydroxybutanoyl-[acyl-carrier protein] + NADP+ <=> Acetoacetyl-[acp] + NADPH + H+ (R04533, EC 1.1.1.100). Catalysed by 3-oxoacyl-[acyl-carrier protein] reductase: fabG (K9M53_15660).
Step 3: (3R)-3-Hydroxybutanoyl-[acyl-carrier protein] => But-2-enoyl-[acyl-carrier protein]. (3R)-3-Hydroxybutanoyl-[acyl-carrier protein] <=> But-2-enoyl-[acyl-carrier protein] + H2O (R04428, EC 4.2.1.59). Catalysed by UDP-3-O-[3-hydroxymyristoyl] N-acetylglucosamine deacetylase / 3-hydroxyacyl-[acyl-carrier-protein] dehydratase: K9M53_01620.
Step 4: But-2-enoyl-[acyl-carrier protein] => Butyryl-[acp]. Butyryl-[acp] + NAD+ <=> But-2-enoyl-[acyl-carrier protein] + NADH + H+ (R04429, EC 1.3.1.9). Catalysed by enoyl-[acyl-carrier protein] reductase I: K9M53_09100; enoyl-[acyl-carrier protein] reductase II: K9M53_02520. Alternatively: Butyryl-[acp] + NADP+ <=> But-2-enoyl-[acyl-carrier protein] + NADPH + H+ (R04430, EC 1.3.1.10). Catalysed by enoyl-[acyl-carrier protein] reductase I: K9M53_09100.
Step 5: Butyryl-[acp] + Malonyl-[acyl-carrier protein] => 3-Oxohexanoyl-[acp]. Butyryl-[acp] + Malonyl-[acyl-carrier protein] <=> 3-Oxohexanoyl-[acp] + CO2 + Acyl-carrier protein (R04952, EC 2.3.1.179). Catalysed by 3-oxoacyl-[acyl-carrier-protein] synthase II: fabF.
Step 6: 3-Oxohexanoyl-[acp] => (3R)-3-Hydroxyhexanoyl-[acyl-carrier protein]. (3R)-3-Hydroxyhexanoyl-[acyl-carrier protein] + NADP+ <=> 3-Oxohexanoyl-[acp] + NADPH + H+ (R04953, EC 1.1.1.100). Catalysed by 3-oxoacyl-[acyl-carrier protein] reductase: fabG.
Step 7: (3R)-3-Hydroxyhexanoyl-[acyl-carrier protein] => trans-Hex-2-enoyl-[acp]. (3R)-3-Hydroxyhexanoyl-[acyl-carrier protein] <=> trans-Hex-2-enoyl-[acp] + H2O (R04954, EC 4.2.1.59). Catalysed by UDP-3-O-[3-hydroxymyristoyl] N-acetylglucosamine deacetylase / 3-hydroxyacyl-[acyl-carrier-protein] dehydratase: K9M53_01620.
Step 8: trans-Hex-2-enoyl-[acp] => Hexanoyl-[acp]. Hexanoyl-[acp] + NAD+ <=> trans-Hex-2-enoyl-[acp] + NADH + H+ (R04955, EC 1.3.1.9). Catalysed by enoyl-[acyl-carrier protein] reductase I: K9M53_09100; enoyl-[acyl-carrier protein] reductase II: K9M53_02520. Alternatively: Hexanoyl-[acp] + NADP+ <=> trans-Hex-2-enoyl-[acp] + NADPH + H+ (R04956, EC 1.3.1.10). Catalysed by enoyl-[acyl-carrier protein] reductase I: K9M53_09100.
Step 9: Hexanoyl-[acp] + Malonyl-[acyl-carrier protein] => 3-Oxooctanoyl-[acp]. Hexanoyl-[acp] + Malonyl-[acyl-carrier protein] <=> 3-Oxooctanoyl-[acp] + CO2 + Acyl-carrier protein (R04957, EC 2.3.1.179). Catalysed by 3-oxoacyl-[acyl-carrier-protein] synthase II: fabF.
Step 10: 3-Oxooctanoyl-[acp] => (3R)-3-Hydroxyoctanoyl-[acyl-carrier protein]. (3R)-3-Hydroxyoctanoyl-[acyl-carrier protein] + NADP+ <=> 3-Oxooctanoyl-[acp] + NADPH + H+ (R04536, EC 1.1.1.100). Catalysed by 3-oxoacyl-[acyl-carrier protein] reductase: fabG.
Step 11: (3R)-3-Hydroxyoctanoyl-[acyl-carrier protein] => trans-Oct-2-enoyl-[acp]. (3R)-3-Hydroxyoctanoyl-[acyl-carrier protein] <=> trans-Oct-2-enoyl-[acp] + H2O (R04537, EC 4.2.1.59). Catalysed by UDP-3-O-[3-hydroxymyristoyl] N-acetylglucosamine deacetylase / 3-hydroxyacyl-[acyl-carrier-protein] dehydratase: K9M53_01620.
Step 12: trans-Oct-2-enoyl-[acp] => Octanoyl-[acp]. Octanoyl-[acp] + NAD+ <=> trans-Oct-2-enoyl-[acp] + NADH + H+ (R04958, EC 1.3.1.9). Catalysed by enoyl-[acyl-carrier protein] reductase I: K9M53_09100; enoyl-[acyl-carrier protein] reductase II: K9M53_02520. Alternatively: Octanoyl-[acp] + NADP+ <=> trans-Oct-2-enoyl-[acp] + NADPH + H+ (R04959, EC 1.3.1.10). Catalysed by enoyl-[acyl-carrier protein] reductase I: K9M53_09100.
Step 13: Octanoyl-[acp] + Malonyl-[acyl-carrier protein] => 3-Oxodecanoyl-[acp]. Octanoyl-[acp] + Malonyl-[acyl-carrier protein] <=> 3-Oxodecanoyl-[acp] + CO2 + Acyl-carrier protein (R04960, EC 2.3.1.179). Catalysed by 3-oxoacyl-[acyl-carrier-protein] synthase II: fabF.
Step 14: 3-Oxodecanoyl-[acp] => (3R)-3-Hydroxydecanoyl-[acyl-carrier protein]. (3R)-3-Hydroxydecanoyl-[acyl-carrier protein] + NADP+ <=> 3-Oxodecanoyl-[acp] + NADPH (R04534, EC 1.1.1.100). Catalysed by 3-oxoacyl-[acyl-carrier protein] reductase: fabG.
Step 15: (3R)-3-Hydroxydecanoyl-[acyl-carrier protein] => trans-Dec-2-enoyl-[acp]. (3R)-3-Hydroxydecanoyl-[acyl-carrier protein] <=> trans-Dec-2-enoyl-[acp] + H2O (R04535, EC 4.2.1.59). Catalysed by UDP-3-O-[3-hydroxymyristoyl] N-acetylglucosamine deacetylase / 3-hydroxyacyl-[acyl-carrier-protein] dehydratase: K9M53_01620.
Step 16: trans-Dec-2-enoyl-[acp] => Decanoyl-[acp]. Decanoyl-[acp] + NAD+ <=> trans-Dec-2-enoyl-[acp] + NADH + H+ (R04961, EC 1.3.1.9). Catalysed by enoyl-[acyl-carrier protein] reductase I: K9M53_09100; enoyl-[acyl-carrier protein] reductase II: K9M53_02520. Alternatively: Decanoyl-[acp] + NADP+ <=> trans-Dec-2-enoyl-[acp] + NADPH + H+ (R04962, EC 1.3.1.10). Catalysed by enoyl-[acyl-carrier protein] reductase I: K9M53_09100.
Step 17: Decanoyl-[acp] + Malonyl-[acyl-carrier protein] => 3-Oxododecanoyl-[acp]. Decanoyl-[acp] + Malonyl-[acyl-carrier protein] <=> 3-Oxododecanoyl-[acp] + CO2 + Acyl-carrier protein (R04963, EC 2.3.1.179). Catalysed by 3-oxoacyl-[acyl-carrier-protein] synthase II: fabF.
Step 18: 3-Oxododecanoyl-[acp] => (3R)-3-Hydroxydodecanoyl-[acyl-carrier protein]. (3R)-3-Hydroxydodecanoyl-[acyl-carrier protein] + NADP+ <=> 3-Oxododecanoyl-[acp] + NADPH + H+ (R04964, EC 1.1.1.100). Catalysed by 3-oxoacyl-[acyl-carrier protein] reductase: fabG.
Step 19: (3R)-3-Hydroxydodecanoyl-[acyl-carrier protein] => trans-Dodec-2-enoyl-[acp]. (3R)-3-Hydroxydodecanoyl-[acyl-carrier protein] <=> trans-Dodec-2-enoyl-[acp] + H2O (R04965, EC 4.2.1.59). Catalysed by UDP-3-O-[3-hydroxymyristoyl] N-acetylglucosamine deacetylase / 3-hydroxyacyl-[acyl-carrier-protein] dehydratase: K9M53_01620.
Step 20: trans-Dodec-2-enoyl-[acp] => Dodecanoyl-[acyl-carrier protein]. Dodecanoyl-[acyl-carrier protein] + NAD+ <=> trans-Dodec-2-enoyl-[acp] + NADH + H+ (R04724, EC 1.3.1.9). Catalysed by enoyl-[acyl-carrier protein] reductase I: K9M53_09100; enoyl-[acyl-carrier protein] reductase II: K9M53_02520. Alternatively: Dodecanoyl-[acyl-carrier protein] + NADP+ <=> trans-Dodec-2-enoyl-[acp] + NADPH + H+ (R04725, EC 1.3.1.10). Catalysed by enoyl-[acyl-carrier protein] reductase I: K9M53_09100.
Step 21: Dodecanoyl-[acyl-carrier protein] + Malonyl-[acyl-carrier protein] => 3-Oxotetradecanoyl-[acp]. Dodecanoyl-[acyl-carrier protein] + Malonyl-[acyl-carrier protein] <=> 3-Oxotetradecanoyl-[acp] + CO2 + Acyl-carrier protein (R04726, EC 2.3.1.179). Catalysed by 3-oxoacyl-[acyl-carrier-protein] synthase II: fabF.
Step 22: 3-Oxotetradecanoyl-[acp] => (3R)-3-Hydroxytetradecanoyl-[acyl-carrier protein]. (3R)-3-Hydroxytetradecanoyl-[acyl-carrier protein] + NADP+ <=> 3-Oxotetradecanoyl-[acp] + NADPH + H+ (R04566, EC 1.1.1.100). Catalysed by 3-oxoacyl-[acyl-carrier protein] reductase: fabG.
Step 23: (3R)-3-Hydroxytetradecanoyl-[acyl-carrier protein] => trans-Tetradec-2-enoyl-[acp]. (3R)-3-Hydroxytetradecanoyl-[acyl-carrier protein] <=> trans-Tetradec-2-enoyl-[acp] + H2O (R04568, EC 4.2.1.59). Catalysed by UDP-3-O-[3-hydroxymyristoyl] N-acetylglucosamine deacetylase / 3-hydroxyacyl-[acyl-carrier-protein] dehydratase: K9M53_01620.
Step 24: trans-Tetradec-2-enoyl-[acp] => Tetradecanoyl-[acp]. Tetradecanoyl-[acp] + NAD+ <=> trans-Tetradec-2-enoyl-[acp] + NADH + H+ (R04966, EC 1.3.1.9). Catalysed by enoyl-[acyl-carrier protein] reductase I: K9M53_09100; enoyl-[acyl-carrier protein] reductase II: K9M53_02520. Alternatively: Tetradecanoyl-[acp] + NADP+ <=> trans-Tetradec-2-enoyl-[acp] + NADPH + H+ (R04967, EC 1.3.1.10). Catalysed by enoyl-[acyl-carrier protein] reductase I: K9M53_09100.
Step 25: Tetradecanoyl-[acp] + Malonyl-[acyl-carrier protein] => 3-Oxohexadecanoyl-[acp]. Tetradecanoyl-[acp] + Malonyl-[acyl-carrier protein] <=> 3-Oxohexadecanoyl-[acp] + CO2 + Acyl-carrier protein (R04968, EC 2.3.1.179). Catalysed by 3-oxoacyl-[acyl-carrier-protein] synthase II: fabF.
Step 26: 3-Oxohexadecanoyl-[acp] => (3R)-3-Hydroxypalmitoyl-[acyl-carrier protein]. (3R)-3-Hydroxypalmitoyl-[acyl-carrier protein] + NADP+ <=> 3-Oxohexadecanoyl-[acp] + NADPH + H+ (R04543, EC 1.1.1.100). Catalysed by 3-oxoacyl-[acyl-carrier protein] reductase: fabG.
Step 27: (3R)-3-Hydroxypalmitoyl-[acyl-carrier protein] => trans-Hexadec-2-enoyl-[acp]. (3R)-3-Hydroxypalmitoyl-[acyl-carrier protein] <=> trans-Hexadec-2-enoyl-[acp] + H2O (R04544, EC 4.2.1.59). Catalysed by UDP-3-O-[3-hydroxymyristoyl] N-acetylglucosamine deacetylase / 3-hydroxyacyl-[acyl-carrier-protein] dehydratase: K9M53_01620.
Step 28: trans-Hexadec-2-enoyl-[acp] => Hexadecanoyl-[acp]. Hexadecanoyl-[acp] + NAD+ <=> trans-Hexadec-2-enoyl-[acp] + NADH + H+ (R04969, EC 1.3.1.9). Catalysed by enoyl-[acyl-carrier protein] reductase I: K9M53_09100; enoyl-[acyl-carrier protein] reductase II: K9M53_02520. Alternatively: Hexadecanoyl-[acp] + NADP+ <=> trans-Hexadec-2-enoyl-[acp] + NADPH + H+ (R04970, EC 1.3.1.10). Catalysed by enoyl-[acyl-carrier protein] reductase I: K9M53_09100.

Fatty acid biosynthesis, initiation (module M00082, complete in this genome)
Step 1: Acetyl-CoA => Malonyl-CoA. ATP + Acetyl-CoA + HCO3- <=> ADP + Orthophosphate + Malonyl-CoA (R00742, EC 6.4.1.2). Catalysed by acetyl-CoA carboxylase, biotin carboxylase subunit: accC (K9M53_09805); acetyl-CoA carboxylase carboxyl transferase subunit alpha: K9M53_09505; acetyl-CoA carboxylase carboxyl transferase subunit beta: accD (K9M53_06725); acetyl-CoA carboxylase biotin carboxyl carrier protein: accB (K9M53_09810).
Step 2: Malonyl-CoA => Malonyl-[acyl-carrier protein]. Malonyl-CoA + Acyl-carrier protein <=> CoA + Malonyl-[acyl-carrier protein] (R01626, EC 2.3.1.39). Catalysed by [acyl-carrier-protein] S-malonyltransferase: fabD (K9M53_09010).
Step 3: From the substrate of step 1: Acetyl-CoA => Acetyl-[acyl-carrier protein]. Reaction R01624. No gene is listed for this step.
Step 4: Acetyl-[acyl-carrier protein] + Malonyl-[acyl-carrier protein] => Acetoacetyl-[acp]. Reaction R04355 (fabF), as in step 1 of module M00083.
Alternative to steps 3-4: Acetyl-CoA + Malonyl-[acyl-carrier protein] => Acetoacetyl-[acp]. Acetyl-CoA + Malonyl-[acyl-carrier protein] <=> Acetoacetyl-[acp] + CoA + CO2 (R10707, EC 2.3.1.180). Catalysed by 3-oxoacyl-[acyl-carrier-protein] synthase III: K9M53_02410.

Further reactions
(S)-3-Hydroxyhexadecanoyl-CoA <=> 3-Oxopalmitoyl-CoA. (S)-3-Hydroxyhexadecanoyl-CoA + NAD+ <=> 3-Oxopalmitoyl-CoA + NADH + H+ (R04737, EC 1.1.1.35). Catalysed by 3-hydroxyacyl-CoA dehydrogenase: K9M53_02445.
3-Oxopalmitoyl-CoA <=> Tetradecanoyl-CoA + Acetyl-CoA. Tetradecanoyl-CoA + Acetyl-CoA <=> CoA + 3-Oxopalmitoyl-CoA (R03991, EC 2.3.1.16). Catalysed by acetyl-CoA acyltransferase: K9M53_02230.
(S)-3-Hydroxytetradecanoyl-CoA <=> 3-Oxotetradecanoyl-CoA. (S)-3-Hydroxytetradecanoyl-CoA + NAD+ <=> 3-Oxotetradecanoyl-CoA + NADH (R04739, EC 1.1.1.35). Catalysed by 3-hydroxyacyl-CoA dehydrogenase: K9M53_02445.
3-Oxotetradecanoyl-CoA <=> Lauroyl-CoA + Acetyl-CoA. Lauroyl-CoA + Acetyl-CoA <=> CoA + 3-Oxotetradecanoyl-CoA (R03858, EC 2.3.1.16). Catalysed by acetyl-CoA acyltransferase: K9M53_02230.
(S)-3-Hydroxydodecanoyl-CoA <=> 3-Oxododecanoyl-CoA. (S)-3-Hydroxydodecanoyl-CoA + NAD+ <=> 3-Oxododecanoyl-CoA + NADH + H+ (R04741, EC 1.1.1.35). Catalysed by 3-hydroxyacyl-CoA dehydrogenase: K9M53_02445.
3-Oxododecanoyl-CoA <=> Decanoyl-CoA + Acetyl-CoA. Decanoyl-CoA + Acetyl-CoA <=> CoA + 3-Oxododecanoyl-CoA (R04742, EC 2.3.1.16). Catalysed by acetyl-CoA acyltransferase: K9M53_02230.
(S)-Hydroxydecanoyl-CoA <=> 3-Oxodecanoyl-CoA. (S)-Hydroxydecanoyl-CoA + NAD+ <=> 3-Oxodecanoyl-CoA + NADH + H+ (R04743, EC 1.1.1.35). Catalysed by 3-hydroxyacyl-CoA dehydrogenase: K9M53_02445.
3-Oxodecanoyl-CoA <=> Octanoyl-CoA + Acetyl-CoA. Octanoyl-CoA + Acetyl-CoA <=> CoA + 3-Oxodecanoyl-CoA (R03778, EC 2.3.1.16). Catalysed by acetyl-CoA acyltransferase: K9M53_02230.
(S)-3-Hydroxyoctanoyl-CoA <=> 3-Oxooctanoyl-CoA. (S)-3-Hydroxyoctanoyl-CoA + NAD+ <=> 3-Oxooctanoyl-CoA + NADH + H+ (R04745, EC 1.1.1.35). Catalysed by 3-hydroxyacyl-CoA dehydrogenase: K9M53_02445.
3-Oxooctanoyl-CoA <=> Hexanoyl-CoA + Acetyl-CoA. Hexanoyl-CoA + Acetyl-CoA <=> CoA + 3-Oxooctanoyl-CoA (R04747, EC 2.3.1.16). Catalysed by acetyl-CoA acyltransferase: K9M53_02230.
(S)-Hydroxyhexanoyl-CoA <=> 3-Oxohexanoyl-CoA. (S)-Hydroxyhexanoyl-CoA + NAD+ <=> 3-Oxohexanoyl-CoA + NADH + H+ (R04748, EC 1.1.1.35). Catalysed by 3-hydroxyacyl-CoA dehydrogenase: K9M53_02445.
3-Oxohexanoyl-CoA <=> Butanoyl-CoA + Acetyl-CoA. Acetyl-CoA + Butanoyl-CoA <=> CoA + 3-Oxohexanoyl-CoA (R01177, EC 2.3.1.16, 2.3.1.9). Catalysed by acetyl-CoA C-acetyltransferase: K9M53_06265; acetyl-CoA acyltransferase: K9M53_02230.
(S)-3-Hydroxybutanoyl-CoA <=> Acetoacetyl-CoA. (S)-3-Hydroxybutanoyl-CoA + NAD+ <=> Acetoacetyl-CoA + NADH + H+ (R01975, EC 1.1.1.35). Catalysed by 3-hydroxyacyl-CoA dehydrogenase: K9M53_02445.
Acetoacetyl-CoA <=> Acetyl-CoA. 2 Acetyl-CoA <=> CoA + Acetoacetyl-CoA (R00238, EC 2.3.1.16, 2.3.1.9). Catalysed by acetyl-CoA C-acetyltransferase: K9M53_06265; acetyl-CoA acyltransferase: K9M53_02230.
Hexadecanoic acid => Palmitoyl-CoA. ATP + Hexadecanoic acid + CoA <=> AMP + Palmitoyl-CoA + Diphosphate (R01280, EC 6.2.1.3). Catalysed by long-chain-fatty-acid---CoA ligase: K9M53_00530.
Hexadecanoyl-[acp] => 3-Oxostearoyl-[acp]. Hexadecanoyl-[acp] + Malonyl-[acyl-carrier protein] <=> 3-Oxostearoyl-[acp] + Acyl-carrier protein + CO2 (R07762, EC 2.3.1.179). Catalysed by 3-oxoacyl-[acyl-carrier-protein] synthase II: fabF.
3-Oxostearoyl-[acp] => (3R)-3-Hydroxyoctadecanoyl-[acyl-carrier protein]. 3-Oxostearoyl-[acp] + NADPH + H+ <=> (3R)-3-Hydroxyoctadecanoyl-[acyl-carrier protein] + NADP+ (R07763, EC 1.1.1.100). Catalysed by 3-oxoacyl-[acyl-carrier protein] reductase: fabG.
(2E)-Octadecenoyl-[acp] => Octadecanoyl-[acyl-carrier protein]. (2E)-Octadecenoyl-[acp] + NADH + H+ <=> Octadecanoyl-[acyl-carrier protein] + NAD+ (R07765, EC 1.3.1.9). Catalysed by enoyl-[acyl-carrier protein] reductase I: K9M53_09100; enoyl-[acyl-carrier protein] reductase II: K9M53_02520.
Links Stearoyl-CoA and Oleoyl-CoA. Stearoyl-CoA + 2 Ferrocytochrome b5 + Oxygen + 2 H+ <=> Oleoyl-CoA + 2 Ferricytochrome b5 + 2 H2O (R02222, EC 1.14.19.1). Catalysed by stearoyl-CoA desaturase (Delta-9 desaturase): K9M53_05310, K9M53_12110.

Modules complete in this genome
beta-Oxidation, acyl-CoA synthesis (M00086)
Fatty acid biosynthesis, initiation (M00082)
Fatty acid biosynthesis, elongation (M00083)
